Pathway: Mismatch repair - Pseudomonas sp. JY-Q
KEGG pathway psjy03430
Organism: Pseudomonas sp. JY-Q (Prokaryotes > Bacteria > other Gammaproteobacteria > Pseudomonas)
The steps and any description are KEGG's general ones. This genome's genes are matched to them by orthology.
Class: Genetic Information Processing > Replication and repair

DNA mismatch repair (MMR) is a highly conserved biological pathway that plays a key role in maintaining genomic stability. MMR corrects DNA mismatches generated during DNA replication, thereby preventing mutations from becoming permanent in dividing cells. MMR also suppresses homologous recombination and was recently shown to play a role in DNA damage signaling. Defects in MMR are associated with genome-wide instability, predisposition to certain types of cancer including HNPCC, resistance to certain chemotherapeutic agents, and abnormalities in meiosis and sterility in mammalian systems. The Escherichia coli MMR pathway has been extensively studied and is well characterized. In E. coli, the mismatch-activated MutS-MutL-ATP complex licenses MutH to incise the nearest unmethylated GATC sequence. UvrD and an exonuclease generate a gap. This gap is filled by pol III and DNA ligase. The GATC sites are then methylated by Dam. Several human MMR proteins have been identified based on their homology to E. coli MMR proteins. These include human homologs of MutS and MutL. Although E. coli MutS and MutL proteins are homodimers, human MutS and MutL homologs are heterodimers. The role of hemimethylated dGATC sites as a signal for strand discrimination is not conserved from E. coli to human. Human MMR is presumed to be nick-directed in vivo, and is thought to discriminate daughter and template strands using a strand-specific nick.

## Genes
  AA098_06440: DNA mismatch repair protein MutS [K03555]
  mutL (AA098_02500): DNA mismatch repair protein [K03572]
  uvrD (AA098_00220): DNA-dependent helicase II [K03657; EC 5.6.2.4]
  sbcB (AA098_05395): exonuclease I [K01141; EC 3.1.11.1]
  AA098_22290: exodeoxyribonuclease [K03601; EC 3.1.11.6]
  AA098_24785: exodeoxyribonuclease VII small subunit [K03602; EC 3.1.11.6]
  AA098_10140: exodeoxyribonuclease X [K10857; EC 3.1.11.-]
  AA098_05965: ssDNA exonuclease RecJ [K07462; EC 3.1.-.-]
  AA098_25010: single-stranded DNA-binding protein [K03111]
  AA098_10135: single-stranded DNA-binding protein [K03111]
  AA098_06350: DNA polymerase III subunit alpha [K02337; EC 2.7.7.7]
  AA098_27645: DNA polymerase III subunit beta [K02338; EC 2.7.7.7]
  AA098_19525: DNA polymerase III subunit gamma/tau [K02343; EC 2.7.7.7]
  AA098_03120: DNA polymerase III subunit delta [K02340; EC 2.7.7.7]
  AA098_08315: DNA polymerase III subunit delta' [K02341; EC 2.7.7.7]
  AA098_18890: DNA polymerase III subunit epsilon [K02342; EC 2.7.7.7]
  AA098_25815: DNA polymerase III subunit epsilon [K02342; EC 2.7.7.7]
  AA098_03520: DNA polymerase III subunit epsilon [K02342; EC 2.7.7.7]
  AA098_22535: DNA polymerase III subunit chi [K02339; EC 2.7.7.7]
  AA098_19550: NAD-dependent DNA ligase LigA [K01972; EC 6.5.1.2]
  AA098_02140: NAD-dependent DNA ligase LigB [K01972; EC 6.5.1.2]
